One subsystem of EMBL GEMs Novosphingobium aromaticivorans DSM 12444, a genome-scale metabolic model of Novosphingobium aromaticivorans DSM 12444: 5 reactions and 4 genes.
The model file names no subsystems; reactions are grouped by the subsystem or pathway that their identifiers have in BiGG, VMH, KEGG or MetaCyc, so a group may be only a fragment of its pathway.

- Reduced FMN + O2 + Taurine => Aminoacetaldehyde + FMN + H+ + H2O + Sulfite in the cytosol. FMNH2 dependent monooxygenase, encoded by WP_011446085.1.
- Aminoacetaldehyde + H2O + NAD+ => Glycine + 2 H+ + NADH in the cytosol. Aminoacetaldehyde oxidation, encoded by WP_010891011.1.
- 5 H+ + 3 NADPH + Sulfite => 3 H2O + Hydrogen sulfide + 3 NADP+ in the cytosol. Sulfite reductase (NADPH2) (EC 1.8.1.2), encoded by WP_011445280.1 and WP_011446200.1.
- 3 H2O + 3 NADP+ + Methanethiol <=> 4 H+ + Methanesulfonate + 3 NADPH in the cytosol. Metanesulfonate reductase  NADPH2 (EC 1.8.2.2), no gene assigned.
- 3 Menaquinol 8 [cytosol] + 2 H+ [periplasm] + Sulfite [periplasm] => 3 Menaquinone 8 [cytosol] + 3 H2O [periplasm] + Hydrogen sulfide [periplasm]. Sulfite reductase (menaquinol) periplasmic, no gene assigned.

Genes: WP_010891011.1, WP_011446085.1, WP_011445280.1, WP_011446200.1

Subsystem: Sulfur metabolism